Metabolic pathways - Cyprinus carpio (common carp) (part 2 of 15)
KEGG pathway ccar01100
Organism: Cyprinus carpio (common carp) (Eukaryotes > Animals > Fishes > Cypriniformes)
Genes are placed on KEGG's reference pathway by orthology. The organism may not use every step.

## N-glycan precursor biosynthesis (module M00055, complete in this genome)
2. N-Acetyl-D-glucosaminyldiphosphodolichol <=> N,N'-Chitobiosyldiphosphodolichol. UDP-N-acetyl-D-glucosamine + N-Acetyl-D-glucosaminyldiphosphodolichol <=> UDP + N,N'-Chitobiosyldiphosphodolichol (R05970, EC 2.4.1.141). Catalysed by beta-1,4-N-acetylglucosaminyltransferase: 109058717, 109058949, zgc:92907 (109079077); beta-1,4-N-acetylglucosaminyltransferase: alg14 (109049118).
3. N,N'-Chitobiosyldiphosphodolichol <=> (GlcNAc)2 (Man)1 (PP-Dol)1. GDP-D-mannose + N,N'-Chitobiosyldiphosphodolichol <=> GDP + G00003 (R05972, EC 2.4.1.142). Catalysed by beta-1,4-mannosyltransferase: 109057918, alg1 (109057945).
4. (GlcNAc)2 (Man)1 (PP-Dol)1 <=> (GlcNAc)2 (Man)2 (PP-Dol)1. GDP-D-mannose + G00003 <=> GDP + G00004 (R05973, EC 2.4.1.132). Catalysed by alpha-1,3/alpha-1,6-mannosyltransferase: 109106542, 122139982.
5. (GlcNAc)2 (Man)2 (PP-Dol)1 <=> (GlcNAc)2 (Man)3 (PP-Dol)1. GDP-D-mannose + G00004 <=> GDP + G00005 (R06238, EC 2.4.1.257). Catalysed by alpha-1,3/alpha-1,6-mannosyltransferase: 109106542, 122139982.
6. (GlcNAc)2 (Man)3 (PP-Dol)1 <=> (GlcNAc)2 (Man)4 (PP-Dol)1. G00005 + GDP-D-mannose <=> G10526 + GDP (R06127, EC 2.4.1.131). Catalysed by alpha-1,2-mannosyltransferase: alg11 (109067313), 122145081.
7. (GlcNAc)2 (Man)4 (PP-Dol)1 <=> (GlcNAc)2 (Man)5 (PP-Dol)1. G10526 + GDP-D-mannose <=> G00006 + GDP (R06128, EC 2.4.1.131). Catalysed by alpha-1,2-mannosyltransferase: alg11, 122145081.
8. (GlcNAc)2 (Man)5 (PP-Dol)1 <=> (GlcNAc)2 (Man)6 (PP-Dol)1. Dolichyl phosphate D-mannose + G00006 <=> Dolichyl phosphate + G10595 (R06258, EC 2.4.1.258). Catalysed by alpha-1,3-mannosyltransferase: alg3 (109063669), 122136266.
9. (GlcNAc)2 (Man)6 (PP-Dol)1 <=> (GlcNAc)2 (Man)7 (PP-Dol)1. Dolichyl phosphate D-mannose + G10595 <=> Dolichyl phosphate + G10596 (R06259, EC 2.4.1.259). Catalysed by alpha-1,2-mannosyltransferase: 109072865, 109088011, alg9 (109090646).
10. (GlcNAc)2 (Man)7 (PP-Dol)1 <=> (GlcNAc)2 (Man)8 (PP-Dol)1. Dolichyl phosphate D-mannose + G10596 <=> Dolichyl phosphate + G10597 (R06260, EC 2.4.1.260). Catalysed by alpha-1,6-mannosyltransferase: 109055011, alg12 (109088012).
11. (GlcNAc)2 (Man)8 (PP-Dol)1 <=> (GlcNAc)2 (Man)9 (PP-Dol)1. Dolichyl phosphate D-mannose + G10597 <=> Dolichyl phosphate + G00007 (R06261, EC 2.4.1.261). Catalysed by alpha-1,2-mannosyltransferase: 109072865, 109088011, alg9.
12. From the substrate of step 1: Dolichyl phosphate <=> Dolichyl beta-D-glucosyl phosphate. UDP-glucose + Dolichyl phosphate <=> UDP + Dolichyl beta-D-glucosyl phosphate (R01005, EC 2.4.1.117). Catalysed by dolichyl-phosphate beta-glucosyltransferase: alg5 (109097223), alg5 (109097417), 109105469.
13. Dolichyl beta-D-glucosyl phosphate + (GlcNAc)2 (Man)9 (PP-Dol)1 <=> (Glc)1 (GlcNAc)2 (Man)9 (PP-Dol)1. Dolichyl D-glucosyl phosphate + G00007 <=> Dolichyl phosphate + G10598 (R06262, EC 2.4.1.267). Catalysed by alpha-1,3-glucosyltransferase: alg6 (109051404), 109054759.
14. (Glc)1 (GlcNAc)2 (Man)9 (PP-Dol)1 <=> (Glc)2 (GlcNAc)2 (Man)9 (PP-Dol)1. Dolichyl D-glucosyl phosphate + G10598 <=> Dolichyl phosphate + G10599 (R06263, EC 2.4.1.265). Catalysed by alpha-1,3-glucosyltransferase: alg8 (109079660), 109084578.
15. (Glc)2 (GlcNAc)2 (Man)9 (PP-Dol)1 <=> (Glc)3 (GlcNAc)2 (Man)9 (PP-Dol)1. Dolichyl D-glucosyl phosphate + G10599 <=> Dolichyl phosphate + G00008 (R06264, EC 2.4.1.256). Catalysed by alpha-1,2-glucosyltransferase: 109069232, alg10 (109072923).

## Citrate cycle (TCA cycle, Krebs cycle) (module M00009, complete in this genome)
1. Acetyl-CoA + Oxaloacetate <=> Citrate. Citrate + CoA <=> Acetyl-CoA + H2O + Oxaloacetate (R00351, EC 2.3.3.1). Catalysed by citrate synthase: 109048128, cs (109048132).
2. Citrate <=> Isocitrate. Citrate <=> cis-Aconitate + H2O (R01325, EC 4.2.1.3). Catalysed by aconitate hydratase: aco2 (109048926), aco1 (109091325), 122133908. Then: Isocitrate <=> cis-Aconitate + H2O (R01900, EC 4.2.1.3). Catalysed by aconitate hydratase: aco2, aco1, 122133908. Alternatively: Citrate <=> Isocitrate (R01324, EC 4.2.1.3). Catalysed by aconitate hydratase: aco2, aco1, 122133908.
3. Isocitrate <=> 2-Oxoglutarate. Isocitrate + NADP+ <=> Oxalosuccinate + NADPH + H+ (R01899, EC 1.1.1.42). Catalysed by isocitrate dehydrogenase: idh1 (109048235), idh2 (109063929), 109066157, 109067623. Then: Oxalosuccinate <=> 2-Oxoglutarate + CO2 (R00268, EC 1.1.1.42). Catalysed by isocitrate dehydrogenase: idh1, idh2, 109066157, 109067623. Alternatively: Isocitrate + NADP+ <=> 2-Oxoglutarate + CO2 + NADPH + H+ (R00267, EC 1.1.1.42). Catalysed by isocitrate dehydrogenase: idh1, idh2, 109066157, 109067623. Alternatively: Isocitrate + NAD+ <=> 2-Oxoglutarate + CO2 + NADH + H+ (R00709, EC 1.1.1.41). Catalysed by isocitrate dehydrogenase (NAD+): 109046286, idh3b (109081442), idh3g (109083286), 109088165, 109104289, idh3a (122135609), 122142522.
4. 2-Oxoglutarate + Enzyme N6-(lipoyl)lysine => [Dihydrolipoyllysine-residue succinyltransferase] S-succinyldihydrolipoyllysine. 2-Oxoglutarate + Thiamin diphosphate <=> 3-Carboxy-1-hydroxypropyl-ThPP + CO2 (R00621, EC 1.2.4.2). Catalysed by 2-oxoglutarate dehydrogenase E1 component: ogdhb (109058983), ogdhl (109083328), 109097361, 109107205, 109107634. Then: 3-Carboxy-1-hydroxypropyl-ThPP + Enzyme N6-(lipoyl)lysine <=> [Dihydrolipoyllysine-residue succinyltransferase] S-succinyldihydrolipoyllysine + Thiamin diphosphate (R03316, EC 1.2.4.2). Catalysed by 2-oxoglutarate dehydrogenase E1 component: ogdhb, ogdhl, 109097361, 109107205, 109107634. Alternatively: 2-Oxoglutarate + Enzyme N6-(lipoyl)lysine <=> [Dihydrolipoyllysine-residue succinyltransferase] S-succinyldihydrolipoyllysine + CO2 (R01700, EC 1.2.4.2). Catalysed by 2-oxoglutarate dehydrogenase E1 component: ogdhb, ogdhl, 109097361, 109107205, 109107634.
5. [Dihydrolipoyllysine-residue succinyltransferase] S-succinyldihydrolipoyllysine => Succinyl-CoA + Enzyme N6-(dihydrolipoyl)lysine. Succinyl-CoA + Enzyme N6-(dihydrolipoyl)lysine <=> CoA + [Dihydrolipoyllysine-residue succinyltransferase] S-succinyldihydrolipoyllysine (R02570, EC 2.3.1.61). Catalysed by 2-oxoglutarate dehydrogenase E2 component (dihydrolipoamide succinyltransferase): dlst (109077988), 122140210.
6. Enzyme N6-(dihydrolipoyl)lysine <=> Enzyme N6-(lipoyl)lysine. Enzyme N6-(dihydrolipoyl)lysine + NAD+ <=> Enzyme N6-(lipoyl)lysine + NADH + H+ (R07618, EC 1.8.1.4). Catalysed by dihydrolipoyl dehydrogenase: 109068193, dldh (109079692).
7. Succinyl-CoA <=> Succinate. GTP + Succinate + CoA <=> GDP + Orthophosphate + Succinyl-CoA (R00432, EC 6.2.1.4). Catalysed by succinyl-CoA synthetase alpha subunit: 109101079, 122145602; succinyl-CoA synthetase beta subunit: 109049870, 109055013, 109089007, 109092071, 122145268. Alternatively: ITP + Succinate + CoA <=> IDP + Orthophosphate + Succinyl-CoA (R00727, EC 6.2.1.4). Catalysed by succinyl-CoA synthetase alpha subunit: 109101079, 122145602; succinyl-CoA synthetase beta subunit: 109049870, 109055013, 109089007, 109092071, 122145268.
8. Succinate <=> Fumarate. Quinone + Succinate <=> Hydroquinone + Fumarate (R02164, EC 1.3.5.1). Catalysed by succinate dehydrogenase (ubiquinone) flavoprotein subunit: 109111237, 122148785; succinate dehydrogenase (ubiquinone) iron-sulfur subunit: 109098216, 109101480, 122135089; succinate dehydrogenase (ubiquinone) cytochrome b560 subunit: 109074263, sdhc (109111213); succinate dehydrogenase (ubiquinone) membrane anchor subunit: 109058506, sdhdb (109103191).
9. Fumarate <=> (S)-Malate. (S)-Malate <=> Fumarate + H2O (R01082, EC 4.2.1.2). Catalysed by fumarate hydratase, class II: fh (109056259).
10. (S)-Malate <=> Oxaloacetate. (S)-Malate + NAD+ <=> Oxaloacetate + NADH + H+ (R00342, EC 1.1.1.37). Catalysed by malate dehydrogenase: mdh1aa (109106374), mdh1ab (109108013), 109108490; malate dehydrogenase: mdh2 (109088175), 109088184, 122134115.

## Pentose phosphate pathway (Pentose phosphate cycle) (module M00004, complete in this genome)
1. beta-D-Glucose 6-phosphate <=> D-Glucono-1,5-lactone 6-phosphate. beta-D-Glucose 6-phosphate + NADP+ <=> D-Glucono-1,5-lactone 6-phosphate + NADPH + H+ (R02736, EC 1.1.1.363, 1.1.1.49). Catalysed by glucose-6-phosphate 1-dehydrogenase: 109092714, g6pd (109092716); hexose-6-phosphate dehydrogenase: 109058644, 109090282. Alternatively: beta-D-Glucose 6-phosphate + NAD+ <=> D-Glucono-1,5-lactone 6-phosphate + NADH + H+ (R10907, EC 1.1.1.363). Catalysed by glucose-6-phosphate 1-dehydrogenase: 109092714, g6pd.
2. D-Glucono-1,5-lactone 6-phosphate <=> 6-Phospho-D-gluconate. D-Glucono-1,5-lactone 6-phosphate + H2O <=> 6-Phospho-D-gluconate (R02035, EC 3.1.1.31). Catalysed by 6-phosphogluconolactonase: 109063312, pgls (109113833); hexose-6-phosphate dehydrogenase: 109058644, 109090282.
3. 6-Phospho-D-gluconate <=> D-Ribulose 5-phosphate. 6-Phospho-D-gluconate + NADP+ <=> D-Ribulose 5-phosphate + CO2 + NADPH + H+ (R01528, EC 1.1.1.44). Catalysed by 6-phosphogluconate dehydrogenase: pgd (109060966), 109113850. Alternatively: 6-Phospho-D-gluconate + NAD+ <=> D-Ribulose 5-phosphate + CO2 + NADH + H+ (R10221, EC 1.1.1.343). Catalysed by 6-phosphogluconate dehydrogenase: pgd, 109113850.
4. D-Ribulose 5-phosphate <=> D-Xylulose 5-phosphate (R01529, EC 5.1.3.1). Catalysed by ribulose-phosphate 3-epimerase: 109094766, 122138488.
5. From the product of step 3: D-Ribulose 5-phosphate <=> D-Ribose 5-phosphate. D-Ribose 5-phosphate <=> D-Ribulose 5-phosphate (R01056, EC 5.3.1.6). Catalysed by ribose 5-phosphate isomerase A: 109045295, 109045574.
6. D-Ribose 5-phosphate + D-Xylulose 5-phosphate <=> Sedoheptulose 7-phosphate + D-Glyceraldehyde 3-phosphate. Sedoheptulose 7-phosphate + D-Glyceraldehyde 3-phosphate <=> D-Ribose 5-phosphate + D-Xylulose 5-phosphate (R01641, EC 2.2.1.1). Catalysed by transketolase: tktb (109064192), tkta (109066099), 109085462, 122135082.
7. Sedoheptulose 7-phosphate + D-Glyceraldehyde 3-phosphate <=> D-Erythrose 4-phosphate + D-Fructose 6-phosphate (R08575, EC 2.2.1.2). Catalysed by transaldolase: taldo1 (109068899).
8. D-Erythrose 4-phosphate + D-Xylulose 5-phosphate <=> D-Fructose 6-phosphate + D-Glyceraldehyde 3-phosphate. D-Fructose 6-phosphate + D-Glyceraldehyde 3-phosphate <=> D-Erythrose 4-phosphate + D-Xylulose 5-phosphate (R01067, EC 2.2.1.1). Catalysed by transketolase: tktb, tkta, 109085462, 122135082.
9. D-Fructose 6-phosphate <=> alpha-D-Glucose 6-phosphate. alpha-D-Glucose 6-phosphate <=> D-Fructose 6-phosphate (R13199, EC 5.3.1.9). Catalysed by glucose-6-phosphate isomerase: gpib (109072508), 109101932, 109101937.
10. alpha-D-Glucose 6-phosphate <=> beta-D-Glucose 6-phosphate (R02739, EC 5.3.1.9). Catalysed by glucose-6-phosphate isomerase: gpib, 109101932, 109101937.

## Glycolysis (Embden-Meyerhof pathway), glucose => pyruvate (module M00001, complete in this genome)
1. alpha-D-Glucose <=> alpha-D-Glucose 6-phosphate. ATP + alpha-D-Glucose <=> ADP + alpha-D-Glucose 6-phosphate (R01786, EC 2.7.1.1, 2.7.1.2). Catalysed by hexokinase: 109075845, 109082150, 109082154, 109082155, 109082157, 109082177, hk2 (109107149); glucokinase: gck (109100786), 109100787. Alternatively: alpha-D-Glucose + ADP <=> alpha-D-Glucose 6-phosphate + AMP (R09085, EC 2.7.1.147). Catalysed by ADP-dependent glucokinase: 109050350, adpgk (109078646), 109085417, 109106857, adpgk2 (109108053).
2. alpha-D-Glucose 6-phosphate <=> D-Fructose 6-phosphate. Reaction R13199 (gpib, 109101932, 109101937), as in step 9 of module M00004.
3. D-Fructose 6-phosphate <=> D-Fructose 1,6-bisphosphate. ATP + D-Fructose 6-phosphate <=> ADP + D-Fructose 1,6-bisphosphate (R00756, EC 2.7.1.11). Catalysed by 6-phosphofructokinase 1: 109049599, pfkla (109052574), 109057472, pfkmb (109063465), 109073697, pfkma (109075368), 109077541, 109080828, 109091056, 109093733, 109108160.
4. D-Fructose 1,6-bisphosphate <=> Glycerone phosphate + D-Glyceraldehyde 3-phosphate (R01068, EC 4.1.2.13). Catalysed by fructose-bisphosphate aldolase, class I: 109073536, aldob (109093770), 109097019, rskrb (109098887), 109103749, 109105028, 109108793, 122133997, aldoca (122134034), 122139046, 122141194.
5. Glycerone phosphate <=> D-Glyceraldehyde 3-phosphate. D-Glyceraldehyde 3-phosphate <=> Glycerone phosphate (R01015, EC 5.3.1.1). Catalysed by triosephosphate isomerase (TIM): 109048699, 109059112, 109104501, 109112142.
6. D-Glyceraldehyde 3-phosphate <=> 3-Phospho-D-glyceroyl phosphate. D-Glyceraldehyde 3-phosphate + Orthophosphate + NAD+ <=> 3-Phospho-D-glyceroyl phosphate + NADH + H+ (R01061, EC 1.2.1.12). Catalysed by glyceraldehyde 3-phosphate dehydrogenase (phosphorylating): 109106396, gapdh (109106399); glyceraldehyde-3-phosphate dehydrogenase (phosphorylating), spermatogenic: 109087738, gapdhs (109087792).
7. 3-Phospho-D-glyceroyl phosphate <=> 3-Phospho-D-glycerate. ATP + 3-Phospho-D-glycerate <=> ADP + 3-Phospho-D-glyceroyl phosphate (R01512, EC 2.7.2.3). Catalysed by phosphoglycerate kinase: 109086677, 109086678.
8. 3-Phospho-D-glycerate <=> 2-Phospho-D-glycerate. 2-Phospho-D-glycerate <=> 3-Phospho-D-glycerate (R01518, EC 5.4.2.11). Catalysed by 2,3-bisphosphoglycerate-dependent phosphoglycerate mutase: 109058875, 109069455, pgam1a (109088346), 122135989, 122146120, 122149288; bisphosphoglycerate/phosphoglycerate mutase: 122135595, 122142439.
9. 2-Phospho-D-glycerate <=> Phosphoenolpyruvate. 2-Phospho-D-glycerate <=> Phosphoenolpyruvate + H2O (R00658, EC 4.2.1.11). Catalysed by enolase 1/2/3: eno1a (109047590), 109054444, 109059115, 109086910, eno1b (109091474), 109099225, eno3 (109099987), 109112071, 122144012; enolase 4: eno4 (109112598).
10. Phosphoenolpyruvate <=> Pyruvate. ATP + Pyruvate <=> ADP + Phosphoenolpyruvate (R00200, EC 2.7.1.40). Catalysed by pyruvate kinase: pkmb (109051250), 109051252, 109063739, pkma (109099223), 109106294.

## O-glycan biosynthesis, mannose type (core M3) (module M00872, complete in this genome)
1. Dolichyl phosphate D-mannose + [Protein]-L-serine <=> (Man)1 (Ser/Thr)1. Dolichyl phosphate D-mannose + [Protein]-L-serine <=> Dolichyl phosphate + G13027 (R07620, EC 2.4.1.109). Catalysed by dolichyl-phosphate-mannose-protein mannosyltransferase: 109067947, 109085499, pomt2 (109107360), 109107705.
2. (Man)1 (Ser/Thr)1 <=> (GlcNAc)1 (Man)1 (Ser/Thr)1. UDP-N-acetyl-D-glucosamine + G13027 <=> UDP + G13087 (R11407, EC 2.4.1.312). Catalysed by protein O-mannose beta-1,4-N-acetylglucosaminyltransferase: pomgnt2 (109076321), 109076337.
3. (GlcNAc)1 (Man)1 (Ser/Thr)1 <=> O-mannose core M3. G13087 + UDP-N-acetyl-D-galactosamine <=> O-mannose core M3 + UDP (R12292, EC 2.4.1.313). Catalysed by beta-1,3-N-acetylgalactosaminyltransferase 2: b3galnt2 (109111452).
4. O-mannose core M3 <=> Phospho-core M3. O-mannose core M3 + ATP <=> Phospho-core M3 + ADP (R12293, EC 2.7.1.183). Catalysed by glycoprotein-mannosyl O6-kinase: 109061611, 109065618.
5. New starting compound: CTP + D-Ribitol 5-phosphate <=> CDP-ribitol. CTP + D-Ribitol 5-phosphate <=> Diphosphate + CDP-ribitol (R02921, EC 2.7.7.40). Catalysed by D-ribitol-5-phosphate cytidylyltransferase: 109079886, crppa (109103633).
6. CDP-ribitol + Phospho-core M3 <=> (GalNAc)1 (GlcNAc)1 (Man)1 (Rib-ol)1 (P)2 (Ser/Thr)1. Phospho-core M3 + CDP-ribitol <=> G13093 + CMP (R12294, EC 2.7.8.-). Catalysed by fukutin: fktn (109092520), 109104555.
7. (GalNAc)1 (GlcNAc)1 (Man)1 (Rib-ol)1 (P)2 (Ser/Thr)1 <=> (GalNAc)1 (GlcNAc)1 (Man)1 (Rib-ol)2 (P)3 (Ser/Thr)1. G13093 + CDP-ribitol <=> G13094 + CMP (R12295, EC 2.7.8.-). Catalysed by fukutin-related protein: fkrp (109103823), 109104273.
8. (GalNAc)1 (GlcNAc)1 (Man)1 (Rib-ol)2 (P)3 (Ser/Thr)1 <=> (GalNAc)1 (GlcNAc)1 (Man)1 (Rib-ol)2 (Xyl)1 (P)3 (Ser/Thr)1. UDP-D-xylose + G13094 <=> UDP + G13095 (R12244, EC 2.4.2.61). Catalysed by alpha-dystroglycan beta1,4-xylosyltransferase: rxylt1 (109110172), 109110391.
9. (GalNAc)1 (GlcNAc)1 (Man)1 (Rib-ol)2 (Xyl)1 (P)3 (Ser/Thr)1 <=> (GalNAc)1 (GlcA)1 (GlcNAc)1 (Man)1 (Rib-ol)2 (Xyl)1 (P)3 (Ser/Thr)1. G13095 + UDP-D-glucuronate <=> G13096 + UDP (R12296, EC 2.4.1.-). Catalysed by beta-1,4-glucuronyltransferase 1: b4gat1 (109055670), 109058476.
10. (GalNAc)1 (GlcA)1 (GlcNAc)1 (Man)1 (Rib-ol)2 (Xyl)1 (P)3 (Ser/Thr)1 <=> (GalNAc)1 (GlcA)1 (GlcNAc)1 (Man)1 (Rib-ol)2 (Xyl)2 (P)3 (Ser/Thr)1. G13096 + UDP-D-xylose <=> G13097 + UDP (R12297, EC 2.4.2.-). Catalysed by glycosyltransferase-like protein LARGE: 109084089.
11. (GalNAc)1 (GlcA)1 (GlcNAc)1 (Man)1 (Rib-ol)2 (Xyl)2 (P)3 (Ser/Thr)1 <=> (GalNAc)1 (GlcA)2 (GlcNAc)1 (Man)1 (Rib-ol)2 (Xyl)2 (P)3 (Ser/Thr)1. G13097 + UDP-D-glucuronate <=> G13098 + UDP (R12298, EC 2.4.1.-). Catalysed by glycosyltransferase-like protein LARGE: 109084089.

## De novo purine biosynthesis, PRPP + glutamine => IMP (module M00048, complete in this genome)
1. 5-Phospho-alpha-D-ribose 1-diphosphate + L-Glutamine <=> 5-Phosphoribosylamine. 5-Phosphoribosylamine + Diphosphate + L-Glutamate <=> L-Glutamine + 5-Phospho-alpha-D-ribose 1-diphosphate + H2O (R01072, EC 2.4.2.14). Catalysed by amidophosphoribosyltransferase: ppat (122140904), 122144738.
2. 5-Phosphoribosylamine <=> 5'-Phosphoribosylglycinamide. ATP + 5-Phosphoribosylamine + Glycine <=> ADP + Orthophosphate + 5'-Phosphoribosylglycinamide (R04144, EC 6.3.4.13). Catalysed by phosphoribosylamine--glycine ligase / phosphoribosylglycinamide formyltransferase / phosphoribosylformylglycinamidine cyclo-ligase: gart (109111132).
3. 5'-Phosphoribosylglycinamide <=> 5'-Phosphoribosyl-N-formylglycinamide. 10-Formyltetrahydrofolate + 5'-Phosphoribosylglycinamide <=> Tetrahydrofolate + 5'-Phosphoribosyl-N-formylglycinamide (R04325, EC 2.1.2.2). Catalysed by phosphoribosylamine--glycine ligase / phosphoribosylglycinamide formyltransferase / phosphoribosylformylglycinamidine cyclo-ligase: gart.
4. 5'-Phosphoribosyl-N-formylglycinamide <=> 2-(Formamido)-N1-(5'-phosphoribosyl)acetamidine. ATP + 5'-Phosphoribosyl-N-formylglycinamide + L-Glutamine + H2O <=> ADP + Orthophosphate + 2-(Formamido)-N1-(5'-phosphoribosyl)acetamidine + L-Glutamate (R04463, EC 6.3.5.3). Catalysed by phosphoribosylformylglycinamidine synthase: pfas (109049321).
5. 2-(Formamido)-N1-(5'-phosphoribosyl)acetamidine <=> Aminoimidazole ribotide. ATP + 2-(Formamido)-N1-(5'-phosphoribosyl)acetamidine <=> ADP + Orthophosphate + Aminoimidazole ribotide (R04208, EC 6.3.3.1). Catalysed by phosphoribosylamine--glycine ligase / phosphoribosylglycinamide formyltransferase / phosphoribosylformylglycinamidine cyclo-ligase: gart.
6. Aminoimidazole ribotide <=> 5-Carboxyamino-1-(5-phospho-D-ribosyl)imidazole. Reaction R07404. No gene is listed for this step.
7. 5-Carboxyamino-1-(5-phospho-D-ribosyl)imidazole <=> 1-(5-Phospho-D-ribosyl)-5-amino-4-imidazolecarboxylate. Reaction R07405. No gene is listed for this step.
  Alternative to steps 6-7: Aminoimidazole ribotide <=> 1-(5-Phospho-D-ribosyl)-5-amino-4-imidazolecarboxylate. 1-(5-Phospho-D-ribosyl)-5-amino-4-imidazolecarboxylate <=> Aminoimidazole ribotide + CO2 (R04209, EC 4.1.1.21). Catalysed by phosphoribosylaminoimidazole carboxylase / phosphoribosylaminoimidazole-succinocarboxamide synthase: paics (109064121), 109113011.
8. 1-(5-Phospho-D-ribosyl)-5-amino-4-imidazolecarboxylate <=> 1-(5'-Phosphoribosyl)-5-amino-4-(N-succinocarboxamide)-imidazole. ATP + 1-(5-Phospho-D-ribosyl)-5-amino-4-imidazolecarboxylate + L-Aspartate <=> ADP + Orthophosphate + 1-(5'-Phosphoribosyl)-5-amino-4-(N-succinocarboxamide)-imidazole (R04591, EC 6.3.2.6). Catalysed by phosphoribosylaminoimidazole carboxylase / phosphoribosylaminoimidazole-succinocarboxamide synthase: paics, 109113011.
9. 1-(5'-Phosphoribosyl)-5-amino-4-(N-succinocarboxamide)-imidazole <=> 1-(5'-Phosphoribosyl)-5-amino-4-imidazolecarboxamide. 1-(5'-Phosphoribosyl)-5-amino-4-(N-succinocarboxamide)-imidazole <=> Fumarate + 1-(5'-Phosphoribosyl)-5-amino-4-imidazolecarboxamide (R04559, EC 4.3.2.2). Catalysed by adenylosuccinate lyase: adsl (109060182).
10. 1-(5'-Phosphoribosyl)-5-amino-4-imidazolecarboxamide <=> 1-(5'-Phosphoribosyl)-5-formamido-4-imidazolecarboxamide. 10-Formyltetrahydrofolate + 1-(5'-Phosphoribosyl)-5-amino-4-imidazolecarboxamide <=> Tetrahydrofolate + 1-(5'-Phosphoribosyl)-5-formamido-4-imidazolecarboxamide (R04560, EC 2.1.2.3). Catalysed by phosphoribosylaminoimidazolecarboxamide formyltransferase / IMP cyclohydrolase: atic (109049282), 122140343.
11. 1-(5'-Phosphoribosyl)-5-formamido-4-imidazolecarboxamide <=> IMP. IMP + H2O <=> 1-(5'-Phosphoribosyl)-5-formamido-4-imidazolecarboxamide (R01127, EC 3.5.4.10). Catalysed by phosphoribosylaminoimidazolecarboxamide formyltransferase / IMP cyclohydrolase: atic, 122140343.

## Lysine degradation, lysine => saccharopine => acetoacetyl-CoA (module M00032, complete in this genome)
1. L-Lysine <=> N6-(L-1,3-Dicarboxypropyl)-L-lysine. N6-(L-1,3-Dicarboxypropyl)-L-lysine + NADP+ + H2O <=> L-Lysine + 2-Oxoglutarate + NADPH + H+ (R00716, EC 1.5.1.8). Catalysed by alpha-aminoadipic semialdehyde synthase: aass (109050748), aass (109061151).
2. N6-(L-1,3-Dicarboxypropyl)-L-lysine <=> L-2-Aminoadipate 6-semialdehyde. N6-(L-1,3-Dicarboxypropyl)-L-lysine + NAD+ + H2O <=> L-Glutamate + L-2-Aminoadipate 6-semialdehyde + NADH + H+ (R02313, EC 1.5.1.9). Catalysed by alpha-aminoadipic semialdehyde synthase: aass.
3. L-2-Aminoadipate 6-semialdehyde <=> L-2-Aminoadipate. L-2-Aminoadipate 6-semialdehyde + NAD+ + H2O <=> L-2-Aminoadipate + NADH + H+ (R03102, EC 1.2.1.31). Catalysed by aldehyde dehydrogenase family 7 member A1: aldh7a1 (109097311). Alternatively: L-2-Aminoadipate 6-semialdehyde + NADP+ + H2O <=> L-2-Aminoadipate + NADPH + H+ (R03103, EC 1.2.1.31). Catalysed by aldehyde dehydrogenase family 7 member A1: aldh7a1.
4. L-2-Aminoadipate <=> 2-Oxoadipate. L-2-Aminoadipate + 2-Oxoglutarate <=> 2-Oxoadipate + L-Glutamate (R01939, EC 2.6.1.39). Catalysed by kynurenine/2-aminoadipate aminotransferase: aadat (109055696).
5. 2-Oxoadipate + Enzyme N6-(lipoyl)lysine => [Dihydrolipoyllysine-residue succinyltransferase] S-glutaryldihydrolipoyllysine. 2-Oxoadipate + Enzyme N6-(lipoyl)lysine <=> [Dihydrolipoyllysine-residue succinyltransferase] S-glutaryldihydrolipoyllysine + CO2 (R01940, EC 1.2.4.-). Catalysed by 2-oxoadipate dehydrogenase E1 component: dhtkd1 (109053636), 109086702. Alternatively: 2-Oxoadipate + Thiamin diphosphate <=> 4-Carboxy-1-hydroxybutyryl-ThPP + CO2 (R13166, EC 1.2.4.-). Catalysed by 2-oxoadipate dehydrogenase E1 component: dhtkd1, 109086702. Then: 4-Carboxy-1-hydroxybutyryl-ThPP + Enzyme N6-(lipoyl)lysine <=> [Dihydrolipoyllysine-residue succinyltransferase] S-glutaryldihydrolipoyllysine + Thiamin diphosphate (R13167, EC 1.2.4.-). Catalysed by 2-oxoadipate dehydrogenase E1 component: dhtkd1, 109086702.
6. [Dihydrolipoyllysine-residue succinyltransferase] S-glutaryldihydrolipoyllysine => Glutaryl-CoA. Glutaryl-CoA + Enzyme N6-(dihydrolipoyl)lysine <=> CoA + [Dihydrolipoyllysine-residue succinyltransferase] S-glutaryldihydrolipoyllysine (R02571, EC 2.3.1.61). Catalysed by 2-oxoglutarate dehydrogenase E2 component (dihydrolipoamide succinyltransferase): dlst, 122140210.
  Alternative to steps 5-6: 2-Oxoadipate <=> Glutaryl-CoA. 2-Oxoadipate + CoA + NAD+ <=> Glutaryl-CoA + CO2 + NADH + H+ (R01933, EC 1.2.1.-). Catalysed by dihydrolipoyl dehydrogenase: 109068193, dldh; 2-oxoglutarate dehydrogenase E2 component (dihydrolipoamide succinyltransferase): dlst, 122140210; 2-oxoadipate dehydrogenase E1 component: dhtkd1, 109086702.
7. New starting compound: Enzyme N6-(dihydrolipoyl)lysine <=> Enzyme N6-(lipoyl)lysine. Reaction R07618 (109068193, dldh), as in step 6 of module M00009.
8. From the product of step 6: Glutaryl-CoA <=> Crotonoyl-CoA. Glutaryl-CoA + Electron-transferring flavoprotein <=> Crotonoyl-CoA + Reduced electron-transferring flavoprotein + CO2 (R02488, EC 1.3.8.6). Catalysed by glutaryl-CoA dehydrogenase: gcdhb (109047444), 109091992, 109092274.
9. Crotonoyl-CoA <=> (S)-3-Hydroxybutanoyl-CoA. Reaction R03026 (echs1, 122147223, ehhadh, 109061322, 109061329, 109080567, 109113061, hadhaa), as in step 26 of module M00087.
10. (S)-3-Hydroxybutanoyl-CoA <=> Acetoacetyl-CoA. Reaction R01975 (109046450, hadh, ehhadh), as in step 27 of module M00087.

## Methionine salvage pathway (module M00034, complete in this genome)
1. L-Methionine <=> S-Adenosyl-L-methionine. Orthophosphate + Diphosphate + S-Adenosyl-L-methionine <=> ATP + L-Methionine + H2O (R00177, EC 2.5.1.6). Catalysed by S-adenosylmethionine synthetase: mat2al (109046214), 109052063, 109052064, 109055017, mat2b (109059449), 109066125, 109111013, mat2ab (122137516), 122139400.
2. S-Adenosyl-L-methionine <=> S-Adenosylmethioninamine. S-Adenosyl-L-methionine + H+ <=> S-Adenosylmethioninamine + CO2 (R00178, EC 4.1.1.50). Catalysed by S-adenosylmethionine decarboxylase: amd1 (109051595), 109051601.
3. S-Adenosylmethioninamine <=> 5'-Methylthioadenosine. S-Adenosylmethioninamine + Putrescine <=> 5'-Methylthioadenosine + Spermidine (R01920, EC 2.5.1.16). Catalysed by spermidine synthase: srm (109048436), srm (109064104).
4. 5'-Methylthioadenosine <=> 5-Methylthio-D-ribose. Reaction R01401. No gene is listed for this step.
5. 5-Methylthio-D-ribose <=> S-Methyl-5-thio-D-ribose 1-phosphate. Reaction R04143. No gene is listed for this step.
  Alternative to steps 4-5: 5'-Methylthioadenosine <=> S-Methyl-5-thio-D-ribose 1-phosphate. 5'-Methylthioadenosine + Orthophosphate <=> Adenine + S-Methyl-5-thio-D-ribose 1-phosphate (R01402, EC 2.4.2.28). Catalysed by 5'-methylthioadenosine phosphorylase: 109071381, 122135840; purine-nucleoside/S-methyl-5'-thioadenosine phosphorylase / adenosine deaminase: 109052008, 109055221, 122134114.
6. S-Methyl-5-thio-D-ribose 1-phosphate <=> S-Methyl-5-thio-D-ribulose 1-phosphate (R04420, EC 5.3.1.23). Catalysed by methylthioribose-1-phosphate isomerase: mri1 (109063636), 109106953.
7. S-Methyl-5-thio-D-ribulose 1-phosphate <=> 2,3-Diketo-5-methylthiopentyl-1-phosphate. S-Methyl-5-thio-D-ribulose 1-phosphate <=> 2,3-Diketo-5-methylthiopentyl-1-phosphate + H2O (R07392, EC 4.2.1.109). Catalysed by methylthioribulose-1-phosphate dehydratase: 109046845, apip (109088107).
8. 2,3-Diketo-5-methylthiopentyl-1-phosphate <=> 2-Hydroxy-3-keto-5-methylthiopentenyl-1-phosphate. Reaction R07393. No gene is listed for this step.
9. 2-Hydroxy-3-keto-5-methylthiopentenyl-1-phosphate <=> 1,2-Dihydroxy-5-(methylthio)pent-1-en-3-one. Reaction R07394. No gene is listed for this step.
  Alternative to steps 8-9: 2,3-Diketo-5-methylthiopentyl-1-phosphate <=> 1,2-Dihydroxy-5-(methylthio)pent-1-en-3-one. 2,3-Diketo-5-methylthiopentyl-1-phosphate + H2O <=> 1,2-Dihydroxy-5-(methylthio)pent-1-en-3-one + Orthophosphate (R07395, EC 3.1.3.77). Catalysed by enolase-phosphatase E1: enoph1 (109091804), 109091886.
10. 1,2-Dihydroxy-5-(methylthio)pent-1-en-3-one <=> 4-Methylthio-2-oxobutanoic acid. 1,2-Dihydroxy-5-(methylthio)pent-1-en-3-one + Oxygen <=> 4-Methylthio-2-oxobutanoic acid + Formate (R07364, EC 1.13.11.54). Catalysed by 1,2-dihydroxy-3-keto-5-methylthiopentene dioxygenase: adi1 (109051629).
11. 4-Methylthio-2-oxobutanoic acid <=> L-Methionine. 4-Methylthio-2-oxobutanoic acid + L-Glutamate <=> L-Methionine + 2-Oxoglutarate (R07396, EC 2.6.1.5). Catalysed by tyrosine aminotransferase: 109108761, tat (109110169).

## Leucine degradation, leucine => acetoacetate + acetyl-CoA (module M00036, complete in this genome)
1. L-Leucine <=> 4-Methyl-2-oxopentanoate. L-Leucine + 2-Oxoglutarate <=> 4-Methyl-2-oxopentanoate + L-Glutamate (R01090, EC 2.6.1.42). Catalysed by branched-chain amino acid aminotransferase: 109064392, 109066963, bcat1 (109072400), 109077450.
2. 4-Methyl-2-oxopentanoate + Enzyme N6-(lipoyl)lysine => [Dihydrolipoyllysine-residue (2-methylpropanoyl)transferase] S-(3-methylbutanoyl)dihydrolipoyllysine. 4-Methyl-2-oxopentanoate + Thiamin diphosphate <=> 3-Methyl-1-hydroxybutyl-ThPP + CO2 (R07601, EC 1.2.4.4). Catalysed by 2-oxoisovalerate dehydrogenase E1 component subunit alpha: 109110630, bckdha (109110632); 2-oxoisovalerate dehydrogenase E1 component subunit beta: bckdhb (109048510), 109109094. Then: 3-Methyl-1-hydroxybutyl-ThPP + Enzyme N6-(lipoyl)lysine <=> [Dihydrolipoyllysine-residue (2-methylpropanoyl)transferase] S-(3-methylbutanoyl)dihydrolipoyllysine + Thiamin diphosphate (R07602, EC 1.2.4.4). Catalysed by 2-oxoisovalerate dehydrogenase E1 component subunit alpha: 109110630, bckdha; 2-oxoisovalerate dehydrogenase E1 component subunit beta: bckdhb, 109109094.
3. [Dihydrolipoyllysine-residue (2-methylpropanoyl)transferase] S-(3-methylbutanoyl)dihydrolipoyllysine <=> 3-Methylbutanoyl-CoA + Enzyme N6-(dihydrolipoyl)lysine. 3-Methylbutanoyl-CoA + Enzyme N6-(dihydrolipoyl)lysine <=> CoA + [Dihydrolipoyllysine-residue (2-methylpropanoyl)transferase] S-(3-methylbutanoyl)dihydrolipoyllysine (R04097, EC 2.3.1.168). Catalysed by 2-oxoisovalerate dehydrogenase E2 component (dihydrolipoyl transacylase): 109047513, 109047615, dbt (122141416).
4. Enzyme N6-(dihydrolipoyl)lysine <=> Enzyme N6-(lipoyl)lysine. Reaction R07618 (109068193, dldh), as in step 6 of module M00009.
5. From the product of step 3: 3-Methylbutanoyl-CoA <=> 3-Methylcrotonyl-CoA. 3-Methylbutanoyl-CoA + FAD <=> 3-Methylcrotonyl-CoA + FADH2 (R04095, EC 1.3.8.4, 1.3.8.7). Catalysed by acyl-CoA dehydrogenase: acadm, 109101178; isovaleryl-CoA dehydrogenase: 109080105, 109092042.
6. 3-Methylcrotonyl-CoA <=> 3-Methylglutaconyl-CoA. ATP + 3-Methylcrotonyl-CoA + HCO3- <=> ADP + Orthophosphate + 3-Methylglutaconyl-CoA (R04138, EC 6.4.1.4). Catalysed by 3-methylcrotonyl-CoA carboxylase alpha subunit: mccc1 (109047560); 3-methylcrotonyl-CoA carboxylase beta subunit: si:ch211-198n5.11 (109058053), mccc2 (109070147), mccc2 (109080907).
7. 3-Methylglutaconyl-CoA <=> (S)-3-Hydroxy-3-methylglutaryl-CoA. (S)-3-Hydroxy-3-methylglutaryl-CoA <=> 3-Methylglutaconyl-CoA + H2O (R02085, EC 4.2.1.18). Catalysed by methylglutaconyl-CoA hydratase: 109104632.
